Microbial metabolism in diverse environments - Rhodococcus sp. DN22 (part 2 of 2)
KEGG pathway rhoo01120
Organism: Rhodococcus sp. DN22 (Prokaryotes > Bacteria > Actinomycetota > Rhodococcus)
Derived from the reference map by orthology, which does not show that the pathway is active here.
Only part of this genome's gene assignments is listed here.

## Further reactions
4-Aminobutanoate <=> Succinate semialdehyde. 4-Aminobutanoate + 2-Oxoglutarate <=> Succinate semialdehyde + L-Glutamate (R01648, EC 2.6.1.19). Catalysed by 4-aminobutyrate aminotransferase / (S)-3-amino-2-methylpropionate transaminase / 5-aminovalerate transaminase: gabT.
L-Glutamate <=> L-Glutamyl-tRNA(Glu). tRNA(Glu) + L-Glutamate + ATP <=> L-Glutamyl-tRNA(Glu) + Diphosphate + AMP (R05578, EC 6.1.1.17). Catalysed by glutamyl-tRNA synthetase: gluQRS (RA302_01920), gltX (RA302_11670).
(S)-4-Amino-5-oxopentanoate <=> 5-Aminolevulinate. 5-Aminolevulinate <=> (S)-4-Amino-5-oxopentanoate (R02272, EC 5.4.3.8). Catalysed by glutamate-1-semialdehyde 2,1-aminomutase: hemL (RA302_08335).
5-Aminolevulinate <=> Porphobilinogen. 2 5-Aminolevulinate <=> Porphobilinogen + 2 H2O (R00036, EC 4.2.1.24). Catalysed by porphobilinogen synthase: hemB (RA302_08230).
Porphobilinogen <=> Hydroxymethylbilane. 4 Porphobilinogen + H2O <=> Hydroxymethylbilane + 4 Ammonia (R00084, EC 2.5.1.61). Catalysed by hydroxymethylbilane synthase: hemC (RA302_08220).
Uroporphyrinogen III <=> Precorrin 2. 2 S-Adenosyl-L-methionine + Uroporphyrinogen III <=> 2 S-Adenosyl-L-homocysteine + Precorrin 2 (R03194, EC 2.1.1.107). Catalysed by uroporphyrin-III C-methyltransferase / precorrin-2 dehydrogenase / sirohydrochlorin ferrochelatase: cobA (RA302_12425).
Precorrin 2 <=> Sirohydrochlorin. Precorrin 2 + NAD+ <=> Sirohydrochlorin + NADH + H+ (R03947, EC 1.3.1.76). Catalysed by uroporphyrin-III C-methyltransferase / precorrin-2 dehydrogenase / sirohydrochlorin ferrochelatase: cobA.
Isocitrate <=> Glyoxylate. Isocitrate <=> Succinate + Glyoxylate (R00479, EC 4.1.3.1). Catalysed by isocitrate/methylisocitrate lyase: aceA (RA302_07885).
3-Phospho-D-glycerate <=> 3-Phosphonooxypyruvate. 3-Phospho-D-glycerate + NAD+ <=> 3-Phosphonooxypyruvate + NADH + H+ (R01513, EC 1.1.1.95). Catalysed by D-3-phosphoglycerate dehydrogenase / 2-oxoglutarate reductase: serA (RA302_11650).
D-Fructose 6-phosphate <=> D-Fructose 1,6-bisphosphate. Diphosphate + D-Fructose 6-phosphate <=> Orthophosphate + D-Fructose 1,6-bisphosphate (R00764, EC 2.7.1.90). Catalysed by ATP-dependent phosphofructokinase / diphosphate-dependent phosphofructokinase: RA302_11595.
L-Serine <=> O-Acetyl-L-serine. L-Serine + Acetyl-CoA <=> O-Acetyl-L-serine + CoA (R00586, EC 2.3.1.30). Catalysed by serine O-acetyltransferase: epsC (RA302_05285).
Hydrogen sulfide + O-Acetyl-L-serine <=> Acetate + L-Cysteine. O-Acetyl-L-serine + Hydrogen sulfide <=> L-Cysteine + Acetate (R00897, EC 2.5.1.47). Catalysed by cysteine synthase: RA302_08385.
L-Serine <=> 5,10-Methylenetetrahydromethanopterin. L-Serine + 5,6,7,8-Tetrahydromethanopterin <=> 5,10-Methylenetetrahydromethanopterin + Glycine + H2O (R09099, EC 2.1.2.1). Catalysed by glycine hydroxymethyltransferase: glyA.
alpha-D-Glucose 6-phosphate <=> beta-D-Fructose 6-phosphate (R02740, EC 5.3.1.9). Catalysed by glucose-6-phosphate isomerase: pgi.
Maleylpyruvate <=> 3-Fumarylpyruvate (R03868, EC 5.2.1.4). Catalysed by maleylpyruvate isomerase: RA302_10950.
3,4-Dihydroxybenzoate <=> 3-Carboxy-cis,cis-muconate. 3,4-Dihydroxybenzoate + Oxygen <=> 3-Carboxy-cis,cis-muconate (R01631, EC 1.13.11.3). Catalysed by protocatechuate 3,4-dioxygenase, alpha subunit: pcaG (RA302_25700); protocatechuate 3,4-dioxygenase, beta subunit: pcaH (RA302_25695).
Formaldehyde <=> Formate. 2 Formaldehyde + H2O <=> Formate + Methanol (R00614, EC 1.2.98.1). Catalysed by formaldehyde dismutase / methanol dehydrogenase: mdo (RA302_08905).
D-Gluconic acid <=> 6-Phospho-D-gluconate. ATP + D-Gluconic acid <=> ADP + 6-Phospho-D-gluconate (R01737, EC 2.7.1.12). Catalysed by gluconokinase: RA302_25835.
3-Hydroxypimeloyl-CoA <=> 3-Oxopimeloyl-CoA. 3-Hydroxypimeloyl-CoA + NAD+ <=> 3-Oxopimeloyl-CoA + NADH + H+ (R05305, EC 1.1.1.35). Catalysed by 3-hydroxyacyl-CoA dehydrogenase / enoyl-CoA hydratase / 3-hydroxybutyryl-CoA epimerase: RA302_02090.
Urate <=> 5-Hydroxyisourate. Urate + Oxygen + H2O <=> 5-Hydroxyisourate + Hydrogen peroxide (R02106, EC 1.7.3.3). Catalysed by urate oxidase: pucL (RA302_10465).
5-Hydroxyisourate <=> 5-Hydroxy-2-oxo-4-ureido-2,5-dihydro-1H-imidazole-5-carboxylate. 5-Hydroxyisourate + H2O <=> 5-Hydroxy-2-oxo-4-ureido-2,5-dihydro-1H-imidazole-5-carboxylate (R06601, EC 3.5.2.17). Catalysed by 5-hydroxyisourate hydrolase: uraH (RA302_10470).
(S)-Allantoin <=> Allantoate. (S)-Allantoin + H2O <=> Allantoate (R02425, EC 3.5.2.5). Catalysed by allantoinase: puuE (RA302_23280).
Allantoate <=> (S)-Ureidoglycolate + Urea. Allantoate + H2O <=> (S)-Ureidoglycolate + Urea (R02422, EC 3.5.3.4). Catalysed by allantoicase: alc (RA302_23285).
Urea <=> HCO3- + Ammonia. Urea + 2 H2O <=> HCO3- + 2 Ammonia (R13420, EC 3.5.1.5). Catalysed by urease subunit beta: RA302_01435.
(S)-Allantoin <=> (R)(-)-Allantoin (R03925, EC 5.1.99.3). Catalysed by allantoin racemase: RA302_23235.
1,3,7-Trimethyluric acid <=> 3,6,8-Trimethylallantoin. 1,3,7-Trimethyluric acid + Oxygen + 2 H2O <=> 3,6,8-Trimethylallantoin + CO2 + Hydrogen peroxide (R07981, EC 1.7.3.3). Catalysed by urate oxidase: pucL.
Acrylic acid <=> Acrylamide. Acrylic acid + Ammonia <=> Acrylamide + H2O (R05551, EC 3.5.1.4). Catalysed by amidase: RA302_29575.
Acrylamide <=> Acrylonitrile. Acrylamide <=> Acrylonitrile + H2O (R05379, EC 4.2.1.84). Catalysed by nitrile hydratase subunit alpha: nthA (RA302_29580); nitrile hydratase subunit beta: nthB (RA302_29585).
3'-Phosphoadenylyl sulfate <=> Adenylyl sulfate. 3'-Phosphoadenylyl sulfate + H2O <=> Adenylyl sulfate + Orthophosphate (R00508, EC 3.1.3.7). Catalysed by 3'(2'), 5'-bisphosphate nucleotidase: RA302_19040.
3-Oxoadipate <=> 2-Maleylacetate. 3-Oxoadipate + NAD+ <=> 2-Maleylacetate + NADH + H+ (R02988, EC 1.3.1.32). Catalysed by maleylacetate reductase: RA302_04230.
3-Oxoadipate <=> 2-Maleylacetate. 3-Oxoadipate + NADP+ <=> 2-Maleylacetate + NADPH + H+ (R02989, EC 1.3.1.32). Catalysed by maleylacetate reductase: RA302_04230.
Thiosulfate <=> Sulfite. Thiosulfate + Cyanide ion <=> Sulfite + Thiocyanate (R01931, EC 2.8.1.1). Catalysed by thiosulfate/3-mercaptopyruvate sulfurtransferase: RA302_17415, RA302_19250.
O-Phospho-L-serine <=> L-Serine. O-Phospho-L-serine + H2O <=> L-Serine + Orthophosphate (R00582, EC 3.1.3.3). Catalysed by phosphoserine phosphatase: serB (RA302_11440).
D-Fructose 1-phosphate <=> Glycerone phosphate. D-Fructose 1-phosphate <=> Glycerone phosphate + D-Glyceraldehyde (R02568, EC 4.1.2.13). Catalysed by fructose-bisphosphate aldolase, class II: fbaA.
beta-D-Glucose <=> beta-D-Glucose 6-phosphate. ATP + beta-D-Glucose <=> ADP + beta-D-Glucose 6-phosphate (R01600, EC 2.7.1.2). Catalysed by glucokinase: RA302_05345.
beta-D-Glucose <=> beta-D-Glucose 6-phosphate. Polyphosphate + beta-D-Glucose <=> Polyphosphate + beta-D-Glucose 6-phosphate (R02187, EC 2.7.1.63). Catalysed by polyphosphate glucokinase: RA302_13425.
alpha-D-Glucose <=> alpha-D-Glucose 6-phosphate. ATP + alpha-D-Glucose <=> ADP + alpha-D-Glucose 6-phosphate (R01786, EC 2.7.1.2). Catalysed by glucokinase: RA302_05345.
alpha-D-Glucose <=> alpha-D-Glucose 6-phosphate. Polyphosphate + alpha-D-Glucose <=> Polyphosphate + alpha-D-Glucose 6-phosphate (R02189, EC 2.7.1.63). Catalysed by polyphosphate glucokinase: RA302_13425.
D-Glucose 1-phosphate <=> alpha-D-Glucose 6-phosphate (R00959, EC 5.4.2.2). Catalysed by phosphoglucomutase: pgm (RA302_11255).
2-Deoxy-5-keto-D-gluconic acid <=> 2-Deoxy-5-keto-D-gluconic acid 6-phosphate. 2-Deoxy-5-keto-D-gluconic acid + ATP <=> 2-Deoxy-5-keto-D-gluconic acid 6-phosphate + ADP (R05661, EC 2.7.1.92). Catalysed by 5-dehydro-2-deoxygluconokinase: iolC (RA302_10085).
Cholesterol <=> Cholest-4-en-3-one. Cholesterol + Oxygen <=> Cholest-4-en-3-one + Hydrogen peroxide (R01459, EC 1.1.3.6). Catalysed by cholesterol oxidase: RA302_04905.
Delta4-Dafachronic acid <=> (25S)-3-Oxocholest-4-en-26-oyl-CoA. ATP + Delta4-Dafachronic acid + CoA <=> AMP + Diphosphate + (25S)-3-Oxocholest-4-en-26-oyl-CoA (R10770, EC 6.2.1.42). Catalysed by 3-oxocholest-4-en-26-oate---CoA ligase: RA302_25125.
(25R)-3-Oxocholest-4-en-26-oate <=> (25R)-3-Oxocholest-4-en-26-oyl-CoA. (25R)-3-Oxocholest-4-en-26-oate + ATP + CoA <=> (25R)-3-Oxocholest-4-en-26-oyl-CoA + AMP + Diphosphate (R13461, EC 6.2.1.42). Catalysed by 3-oxocholest-4-en-26-oate---CoA ligase: RA302_25125.
Pyridoxamine <=> Pyridoxal. Pyridoxamine + H2O + Oxygen <=> Pyridoxal + Ammonia + Hydrogen peroxide (R01710, EC 1.4.3.5). Catalysed by pyridoxamine 5'-phosphate oxidase: pdxH (RA302_22540).
Pyridoxine <=> Pyridoxal. Pyridoxine + Oxygen <=> Pyridoxal + Hydrogen peroxide (R01711, EC 1.4.3.5). Catalysed by pyridoxamine 5'-phosphate oxidase: pdxH.
L-Homoserine <=> O-Phospho-L-homoserine. ATP + L-Homoserine <=> ADP + O-Phospho-L-homoserine (R01771, EC 2.7.1.39). Catalysed by homoserine kinase: thrB (RA302_18960).
O-Phospho-L-homoserine <=> L-Threonine. O-Phospho-L-homoserine + H2O <=> L-Threonine + Orthophosphate (R01466, EC 4.2.3.1). Catalysed by threonine synthase: thrC (RA302_18965).
L-Homoserine <=> O-Succinyl-L-homoserine. Succinyl-CoA + L-Homoserine <=> CoA + O-Succinyl-L-homoserine (R01777, EC 2.3.1.46). Catalysed by homoserine O-acetyltransferase/O-succinyltransferase: RA302_09995.
3-[(3aS,4S,7aS)-7a-Methyl-1,5-dioxo-octahydro-1H-inden-4-yl]propanoyl-CoA <=> 3-[(3aS,4S,5R,7aS)-5-Hydroxy-7a-methyl-1-oxooctahydro-1H-inden-4-yl]propanoyl-CoA (R13475, EC 1.1.-.-). Catalysed by hydroxylacyl dehydrogenase: RA302_04300.
(S)-Lactate <=> Pyruvate. (S)-Lactate + NAD+ <=> Pyruvate + NADH + H+ (R00703, EC 1.1.1.27). Catalysed by L-lactate dehydrogenase: RA302_20480.
LL-2,6-Diaminoheptanedioate <=> meso-2,6-Diaminoheptanedioate (R02735, EC 5.1.1.7). Catalysed by diaminopimelate epimerase: dapF (RA302_13165).
meso-2,6-Diaminoheptanedioate <=> L-Lysine. meso-2,6-Diaminoheptanedioate <=> L-Lysine + CO2 (R00451, EC 4.1.1.20). Catalysed by diaminopimelate decarboxylase: lysA (RA302_18630), lysA (RA302_18975).
D-Fructose <=> D-Fructose 1-phosphate. Protein N(pi)-phospho-L-histidine + D-Fructose <=> Protein histidine + D-Fructose 1-phosphate (R03232, EC 2.7.1.202). Catalysed by fructose PTS system EIIBC or EIIC component: RA302_13190.
2-Carboxy-2,5-dihydro-5-oxofuran-2-acetate <=> 3-Carboxy-cis,cis-muconate (R03307, EC 5.5.1.2). Catalysed by 3-carboxy-cis,cis-muconate cycloisomerase: pcaB (RA302_25705).
2-Carboxy-2,5-dihydro-5-oxofuran-2-acetate <=> 2-Oxo-2,3-dihydrofuran-5-acetate. 2-Carboxy-2,5-dihydro-5-oxofuran-2-acetate <=> 2-Oxo-2,3-dihydrofuran-5-acetate + CO2 (R03470, EC 4.1.1.44). Catalysed by 3-oxoadipate enol-lactonase / 4-carboxymuconolactone decarboxylase: pcaD.
(2E)-5-Methylhexa-2,4-dienoyl-CoA <=> 3-Hydroxy-5-methylhex-4-enoyl-CoA. (2E)-5-Methylhexa-2,4-dienoyl-CoA + H2O <=> 3-Hydroxy-5-methylhex-4-enoyl-CoA (R08093, EC 4.2.1.17). Catalysed by enoyl-CoA hydratase: RA302_11470, RA302_19120; 3-hydroxyacyl-CoA dehydrogenase / enoyl-CoA hydratase / 3-hydroxybutyryl-CoA epimerase: RA302_02090.
3-Hydroxy-5-methylhex-4-enoyl-CoA <=> 5-Methyl-3-oxo-4-hexenoyl-CoA. 3-Hydroxy-5-methylhex-4-enoyl-CoA + NAD+ <=> 5-Methyl-3-oxo-4-hexenoyl-CoA + NADH + H+ (R08094, EC 1.1.1.35). Catalysed by 3-hydroxyacyl-CoA dehydrogenase / enoyl-CoA hydratase / 3-hydroxybutyryl-CoA epimerase: RA302_02090.
2-Chloromaleylacetate <=> 2-Maleylacetate. 2-Chloromaleylacetate + NADH <=> 2-Maleylacetate + NAD+ + Cl- (R05355, EC 1.3.1.32). Catalysed by maleylacetate reductase: RA302_04230.
O-Phospho-L-serine <=> 3-Phosphonooxypyruvate. O-Phospho-L-serine + 2-Oxoglutarate <=> 3-Phosphonooxypyruvate + L-Glutamate (R04173, EC 2.6.1.52). Catalysed by phosphoserine aminotransferase: serC (RA302_22550).
2,3,4,5-Tetrahydrodipicolinate <=> (2S,4S)-4-Hydroxy-2,3,4,5-tetrahydrodipicolinate. 2,3,4,5-Tetrahydrodipicolinate + NAD+ + H2O <=> (2S,4S)-4-Hydroxy-2,3,4,5-tetrahydrodipicolinate + NADH + H+ (R04198, EC 1.17.1.8). Catalysed by 4-hydroxy-tetrahydrodipicolinate reductase: dapB (RA302_12790).
2,3,4,5-Tetrahydrodipicolinate <=> (2S,4S)-4-Hydroxy-2,3,4,5-tetrahydrodipicolinate. 2,3,4,5-Tetrahydrodipicolinate + NADP+ + H2O <=> (2S,4S)-4-Hydroxy-2,3,4,5-tetrahydrodipicolinate + NADPH + H+ (R04199, EC 1.17.1.8). Catalysed by 4-hydroxy-tetrahydrodipicolinate reductase: dapB.
3-Chloro-cis,cis-muconate <=> Protoanemonin. 3-Chloro-cis,cis-muconate <=> Protoanemonin + Hydrochloric acid + CO2 (R05390, EC 5.5.1.1). Catalysed by muconate cycloisomerase: RA302_26385.
Protoanemonin <=> cis-Acetylacrylate. Protoanemonin + H2O <=> cis-Acetylacrylate (R05510, EC 3.1.1.45). Catalysed by carboxymethylenebutenolidase: RA302_26575.
2-Bromomaleylacetate <=> 2-Maleylacetate. 2-Bromomaleylacetate + NADH + H+ <=> 2-Maleylacetate + NAD+ + Bromide (R07781, EC 1.3.1.32). Catalysed by maleylacetate reductase: RA302_04230.
2,3,4,5-Tetrahydrodipicolinate <=> N-Succinyl-2-L-amino-6-oxoheptanedioate. Succinyl-CoA + 2,3,4,5-Tetrahydrodipicolinate + H2O <=> CoA + N-Succinyl-2-L-amino-6-oxoheptanedioate (R04365, EC 2.3.1.117). Catalysed by 2,3,4,5-tetrahydropyridine-2,6-dicarboxylate N-succinyltransferase: dapD (RA302_20245).
cis-4-Carboxymethylenebut-2-en-4-olide <=> 2-Maleylacetate. cis-4-Carboxymethylenebut-2-en-4-olide + H2O <=> 2-Maleylacetate (R03893, EC 3.1.1.45). Catalysed by carboxymethylenebutenolidase: RA302_26575.
1,2-Dichloroethane <=> 2-Chloroethanol. 1,2-Dichloroethane + H2O <=> 2-Chloroethanol + Hydrochloric acid (R05284, EC 3.8.1.5). Catalysed by haloalkane dehalogenase: RA302_05805.
4-Methylmuconolactone <=> 3-Methyl-cis,cis-hexadienedioate (R05300, EC 5.5.1.1). Catalysed by muconate cycloisomerase: RA302_26385.
trans-1,3-Dichloropropene <=> trans-3-Chloro-2-propene-1-ol. trans-1,3-Dichloropropene + H2O <=> trans-3-Chloro-2-propene-1-ol + Hydrochloric acid (R05367, EC 3.8.1.5). Catalysed by haloalkane dehalogenase: RA302_05805.
cis-1,3-Dichloropropene <=> cis-3-Chloro-2-propene-1-ol. cis-1,3-Dichloropropene + H2O <=> cis-3-Chloro-2-propene-1-ol + Hydrochloric acid (R05368, EC 3.8.1.5). Catalysed by haloalkane dehalogenase: RA302_05805.
1,3,4,6-Tetrachloro-1,4-cyclohexadiene <=> 2,4,5-Trichloro-2,5-cyclohexadiene-1-ol. 1,3,4,6-Tetrachloro-1,4-cyclohexadiene + H2O <=> 2,4,5-Trichloro-2,5-cyclohexadiene-1-ol + Hydrochloric acid (R05369, EC 3.8.1.5). Catalysed by haloalkane dehalogenase: RA302_05805.
2,4,5-Trichloro-2,5-cyclohexadiene-1-ol <=> 2,5-Dichloro-2,5-cyclohexadiene-1,4-diol. 2,4,5-Trichloro-2,5-cyclohexadiene-1-ol + H2O <=> 2,5-Dichloro-2,5-cyclohexadiene-1,4-diol + Hydrochloric acid (R05370, EC 3.8.1.5). Catalysed by haloalkane dehalogenase: RA302_05805.
4-Chlorocatechol <=> 3-Chloro-cis,cis-muconate. 4-Chlorocatechol + Oxygen <=> 3-Chloro-cis,cis-muconate (R04258, EC 1.13.11.1). Catalysed by catechol 1,2-dioxygenase: catA.
cis-2-Chloro-4-carboxymethylenebut-2-en-1,4-olide <=> 2-Chloromaleylacetate. cis-2-Chloro-4-carboxymethylenebut-2-en-1,4-olide + H2O <=> 2-Chloromaleylacetate (R05511, EC 3.1.1.45). Catalysed by carboxymethylenebutenolidase: RA302_26575.
trans-4-Carboxymethylenebut-2-en-4-olide <=> 2-Maleylacetate. trans-4-Carboxymethylenebut-2-en-4-olide + H2O <=> 2-Maleylacetate (R06838, EC 3.1.1.45). Catalysed by carboxymethylenebutenolidase: RA302_26575.
Urea-1-carboxylate <=> CO2. Urea-1-carboxylate + H2O <=> 2 CO2 + 2 Ammonia (R00005, EC 3.5.1.54). Catalysed by allophanate hydrolase: atzF (RA302_07735).
Phenanthrene-3,4-diol <=> 2-Hydroxy-2H-benzo[h]chromene-2-carboxylate. Phenanthrene-3,4-diol + Oxygen <=> 2-Hydroxy-2H-benzo[h]chromene-2-carboxylate (R05650, EC 1.13.11.-). Catalysed by extradiol dioxygenase: RA302_01130.
Limonene-1,2-epoxide <=> Limonene-1,2-diol. Limonene-1,2-epoxide + H2O <=> Limonene-1,2-diol (R05784, EC 3.3.2.8). Catalysed by limonene-1,2-epoxide hydrolase: RA302_20615.
2,5-Dichloro-carboxymethylenebut-2-en-4-olide <=> 2,5-Dichloro-4-oxohex-2-enedioate. 2,5-Dichloro-carboxymethylenebut-2-en-4-olide + H2O <=> 2,5-Dichloro-4-oxohex-2-enedioate (R06835, EC 3.1.1.45). Catalysed by carboxymethylenebutenolidase: RA302_26575.
2,5-Dichloro-4-oxohex-2-enedioate <=> 2-Chloro-3-oxoadipate. 2,5-Dichloro-4-oxohex-2-enedioate + 2 NADH + 2 H+ <=> 2-Chloro-3-oxoadipate + Hydrochloric acid + 2 NAD+ (R06848, EC 1.3.1.32). Catalysed by maleylacetate reductase: RA302_04230.
Phenylacetonitrile <=> 2-Phenylacetamide. Phenylacetonitrile + H2O <=> 2-Phenylacetamide (R07854, EC 4.2.1.84). Catalysed by nitrile hydratase subunit alpha: nthA; nitrile hydratase subunit beta: nthB.
2-Phenylacetamide <=> Phenylacetic acid. 2-Phenylacetamide + H2O <=> Phenylacetic acid + Ammonia (R02540, EC 3.5.1.4). Catalysed by amidase: RA302_29575.
beta-1,2,3,4,5,6-Hexachlorocyclohexane <=> beta-2,3,4,5,6-Pentachlorocyclohexanol. beta-1,2,3,4,5,6-Hexachlorocyclohexane + H2O <=> beta-2,3,4,5,6-Pentachlorocyclohexanol + Hydrochloric acid (R07669, EC 3.8.1.5). Catalysed by haloalkane dehalogenase: RA302_05805.
beta-2,3,4,5,6-Pentachlorocyclohexanol <=> beta-2,3,5,6-Tetrachloro-1,4-cyclohexanediol. beta-2,3,4,5,6-Pentachlorocyclohexanol + H2O <=> beta-2,3,5,6-Tetrachloro-1,4-cyclohexanediol + Hydrochloric acid (R07670, EC 3.8.1.5). Catalysed by haloalkane dehalogenase: RA302_05805.
Bromoxynil <=> 3,5-Dibromo-4-hydroxybenzamide. Bromoxynil + H2O <=> 3,5-Dibromo-4-hydroxybenzamide (R07780, EC 4.2.1.84). Catalysed by nitrile hydratase subunit alpha: nthA; nitrile hydratase subunit beta: nthB.
Benzonitrile <=> Benzamide. Benzonitrile + H2O <=> Benzamide (R05596, EC 4.2.1.84). Catalysed by nitrile hydratase subunit alpha: nthA; nitrile hydratase subunit beta: nthB.
Benzamide <=> Benzoate. Benzamide + H2O <=> Benzoate + Ammonia (R05590, EC 3.5.1.4). Catalysed by amidase: RA302_29575.
2,4-Diamino-6-nitrotoluene <=> 2,4-Diamino-6-hydroxylaminotoluene (R08034, EC 1.12.99.6). Catalysed by hydrogenase small subunit: RA302_12625.
3-Fluorocatechol <=> 2-Fluoro-cis,cis-muconate. 3-Fluorocatechol + Oxygen <=> 2-Fluoro-cis,cis-muconate (R08114, EC 1.13.11.1). Catalysed by catechol 1,2-dioxygenase: catA.
5-Fluoromuconolactone <=> 2-Maleylacetate. 5-Fluoromuconolactone + H2O <=> 2-Maleylacetate + Hydrofluoric acid (R08120, EC 3.1.1.45). Catalysed by carboxymethylenebutenolidase: RA302_26575.
4-Fluorocatechol <=> 3-Fluoro-cis,cis-muconate. 4-Fluorocatechol + Oxygen <=> 3-Fluoro-cis,cis-muconate (R08115, EC 1.13.11.1). Catalysed by catechol 1,2-dioxygenase: catA.
3-Fluoro-cis,cis-muconate <=> 4-Fluoromuconolactone (R08116, EC 5.5.1.1). Catalysed by muconate cycloisomerase: RA302_26385.
4-Fluoromuconolactone <=> 2-Maleylacetate. 4-Fluoromuconolactone + H2O <=> 2-Maleylacetate + Hydrofluoric acid (R08121, EC 3.1.1.45). Catalysed by carboxymethylenebutenolidase: RA302_26575.
Tetrachlorocatechol <=> Tetrachloro-cis,cis-muconate. Tetrachlorocatechol + Oxygen <=> Tetrachloro-cis,cis-muconate (R09134, EC 1.13.11.1). Catalysed by catechol 1,2-dioxygenase: catA.
2,3,5-Trichlorodienelactone <=> 2,3,5-Trichloromaleylacetate. 2,3,5-Trichlorodienelactone + H2O <=> 2,3,5-Trichloromaleylacetate (R09136, EC 3.1.1.45). Catalysed by carboxymethylenebutenolidase: RA302_26575.
2,3,5-Trichloromaleylacetate <=> 2,4-Dichloro-3-oxoadipate. 2,3,5-Trichloromaleylacetate + 2 NADH + 2 H+ <=> 2,4-Dichloro-3-oxoadipate + 2 NAD+ + Hydrochloric acid (R09137, EC 1.3.1.32). Catalysed by maleylacetate reductase: RA302_04230.
2,3,5-Trichloromaleylacetate <=> 2,4-Dichloro-3-oxoadipate. 2,3,5-Trichloromaleylacetate + 2 NADPH + 2 H+ <=> 2,4-Dichloro-3-oxoadipate + 2 NADP+ + Hydrochloric acid (R09138, EC 1.3.1.32). Catalysed by maleylacetate reductase: RA302_04230.
3-Chloro-2-methyldienelactone <=> 3-Chloro-2-methylmaleylacetate. 3-Chloro-2-methyldienelactone + H2O <=> 3-Chloro-2-methylmaleylacetate (R09220, EC 3.1.1.45). Catalysed by carboxymethylenebutenolidase: RA302_26575.
2-Chloro-5-methyl-cis-dienelactone <=> 2-Chloro-5-methylmaleylacetate. 2-Chloro-5-methyl-cis-dienelactone + H2O <=> 2-Chloro-5-methylmaleylacetate (R09222, EC 3.1.1.45). Catalysed by carboxymethylenebutenolidase: RA302_26575.
2-Chloro-5-methylmaleylacetate <=> 5-Methylmaleylacetate. 2-Chloro-5-methylmaleylacetate + NADH + H+ <=> 5-Methylmaleylacetate + NAD+ + Hydrochloric acid (R09223, EC 1.3.1.32). Catalysed by maleylacetate reductase: RA302_04230.
5-Methylmaleylacetate <=> 2-Methyl-3-oxoadipate. 5-Methylmaleylacetate + NADH + H+ <=> 2-Methyl-3-oxoadipate + NAD+ (R09224, EC 1.3.1.32). Catalysed by maleylacetate reductase: RA302_04230.
(4S)-Limonene-1,2-epoxide <=> (1R,2R,4S)-Limonene-1,2-diol. (4S)-Limonene-1,2-epoxide + H2O <=> (1R,2R,4S)-Limonene-1,2-diol (R09387, EC 3.3.2.8). Catalysed by limonene-1,2-epoxide hydrolase: RA302_20615.
Methanesulfonic acid <=> Sulfite. Methanesulfonic acid + Reduced FMN + Oxygen <=> FMN + Sulfite + H2O + Formaldehyde (R10206, EC 1.14.14.34, 1.14.14.5). Catalysed by FMN reductase: msuE (RA302_23865).
17-Hydroxy-3-oxo-4-pregnene-20-carboxyl-CoA <=> Androstenedione. 17-Hydroxy-3-oxo-4-pregnene-20-carboxyl-CoA <=> Androstenedione + Propanoyl-CoA (R13474, EC 4.1.3.-). Catalysed by 17-hydroxy-3-oxo-4-pregnene-20-carboxyl-CoA lyase: RA302_03805.
(3aS,4S,5R,7aS)-5-Hydroxy-7a-methyl-1-oxooctahydro-1H-indene-4-carboxyl-CoA <=> (7aS)-7a-Methyl-1,5-dioxo-2,3,5,6,7,7a-hexahydro-1H-indene-4-carboxyl-CoA (R13480). Catalysed by hydroxylacyl dehydrogenase: RA302_04300.

## Other genes on the map
prpB (RA302_24510): methylisocitrate lyase [K03417; EC 4.1.3.30]
sfnG (RA302_26830): dimethylsulfone monooxygenase [K17228; EC 1.14.14.35]

## Modules complete in this genome
Ectoine biosynthesis, aspartate => ectoine (M00033)
Pentose phosphate pathway, oxidative phase, glucose-6P => ribulose-5P (M00006)
Pentose phosphate pathway, non-oxidative phase, fructose-6P => ribose-5P (M00007)
Assimilatory sulfate reduction, sulfate => H2S (M00176)
Catechol ortho-cleavage, catechol => 3-oxoadipate (M00568)
Phosphate acetyltransferase-acetate kinase pathway, acetyl-CoA => acetate (M00579)
Methylcitrate cycle (M00982)
